AGORA2 Enterococcus faecalis A 3 1: Glycine, serine, alanine, and threonine metabolism
Organism: Enterococcus faecalis A 3 1
12 reactions and 11 genes.

1. aspartate kinase, irreversible (ASPKi)
   L-aspartate + ATP → 4-Phospho-L-aspartate + ADP  (cytosol)
   Genes: 1169246.3.285.peg

2. aspartate-semialdehyde dehydrogenase (ASAD), EC 1.2.1.11
   L-Aspartate 4-semialdehyde + Nicotinamide adenine dinucleotide phosphate + hydrogenphosphate ⇌ 4-Phospho-L-aspartate + proton + Nicotinamide adenine dinucleotide phosphate - reduced  (cytosol)
   Genes: 1169246.3.1173_2.peg

3. glycine cleavage complex (GCCb), EC 2.1.2.10
   S-Aminomethyldihydrolipoylprotein + 5,6,7,8-Tetrahydrofolate → Dihydrolipolprotein + 5,10-Methylenetetrahydrofolate + Ammonium  (cytosol)
   Genes: unknown gene and WU1_RS14440

4. glycine-cleavage complex (GCCc), EC 1.8.1.4
   Dihydrolipolprotein + Nicotinamide adenine dinucleotide → proton + Lipoylprotein + Nicotinamide adenine dinucleotide - reduced  (cytosol)
   Genes: (unknown gene and WU1_RS14440) or unknown genes and WU1_RS14440)

5. Glycine Hydroxymethyltransferase, Reversible (GHMT2r), EC 2.1.2.1
   L-serine + 5,6,7,8-Tetrahydrofolate ⇌ Glycine + Water + 5,10-Methylenetetrahydrofolate  (cytosol)
   Genes: 1169246.3.2168.peg

6. homoserine dehydrogenase (NADH) (HSDx), EC 1.1.1.3
   L-homoserine + Nicotinamide adenine dinucleotide ⇌ L-Aspartate 4-semialdehyde + proton + Nicotinamide adenine dinucleotide - reduced  (cytosol)
   Genes: 1169246.3.2088.peg

7. homoserine dehydrogenase (NADPH) (HSDy), EC 1.1.1.3
   L-homoserine + Nicotinamide adenine dinucleotide phosphate ⇌ L-Aspartate 4-semialdehyde + proton + Nicotinamide adenine dinucleotide phosphate - reduced  (cytosol)
   Genes: 1169246.3.2088.peg

8. homoserine kinase (HSK), EC 2.7.1.39
   ATP + L-homoserine → ADP + proton + O-phosphonato-L-homoserine(2-)  (cytosol)
   Genes: 1169246.3.2086_6.peg

9. Threonine Synthase (THRS), EC 4.2.3.1
   Water + O-phosphonato-L-homoserine(2-) → hydrogenphosphate + L-threonine  (cytosol)
   Genes: 1169246.3.2087.peg

10. L-Threonine Deaminase (THRD_L), EC 4.3.1.19
   L-threonine → 2-Oxobutanoate + Ammonium  (cytosol)
   Genes: 1169246.3.2197_1.peg

11. 3-Phospho-D-glycerateNAD+ 2-oxidoreductase (PGCDr), EC 1.1.1.95
   3-Phospho-D-glycerate + Nicotinamide adenine dinucleotide ⇌ 3-phosphonatooxypyruvate(3-) + proton + Nicotinamide adenine dinucleotide - reduced  (cytosol)
   Genes: 1169246.3.2504.peg or 1169246.3.2820.peg

12. serine-pyruvate aminotransferase (SPTc), EC 2.6.1.51
   Pyruvate + L-serine ⇌ L-alanine + 3-hydroxypyruvate  (cytosol)
   Genes: WU1_RS16855 and WU1_RS16855